AGORA2 Rhodococcus erythropolis XP: Purine catabolism
Organism: Rhodococcus erythropolis XP
14 reactions and 18 genes.

1. 5aizc decarboxylase (5AIZCDC), EC 4.1.1.21
   5-amino-1-(5-phospho-D-ribosyl)imidazole-4-carboxylate + H+ → 5-amino-1-(5-phospho-D-ribosyl)imidazole + CO2  (cytosol)
   Genes: (KEI_RS0120525 and KEI_RS0120520) or KEI_RS0120520 or KEI_RS0120525

2. Adenosine Deaminase (ADA), EC 3.5.4.4
   Adenosine + H2O + H+ → Inosine + Ammonium  (cytosol)
   Genes: KEI_RS0129995 or KEI_RS0120165

3. Purine-Nucleoside Phosphorylase (Inosine) (PUNP5), EC 2.4.2.1, 2.4.2.15
   Inosine + phosphate ⇌ Hypoxanthine + alpha-D-Ribose 1-phosphate  (cytosol)
   Genes: KEI_RS0120205

4. Purine-Nucleoside Phosphorylase (Deoxyinosine) (PUNP6), EC 2.4.2.1, 2.4.2.4
   Deoxyinosine + phosphate ⇌ 2-Deoxy-D-ribose 1-phosphate + Hypoxanthine  (cytosol)
   Genes: KEI_RS0120205

5. Purine-Nucleoside Phosphorylase (Deoxyadenosine) (PUNP2), EC 2.4.2.1
   2-deoxyadenosine + phosphate ⇌ 2-Deoxy-D-ribose 1-phosphate + Adenine  (cytosol)
   Genes: KEI_RS0120205

6. Purine-Nucleoside Phosphorylase (Deoxyguanosine) (PUNP4), EC 2.4.2.1, 2.4.2.4
   Deoxyguanosine + phosphate ⇌ 2-Deoxy-D-ribose 1-phosphate + Guanine  (cytosol)
   Genes: KEI_RS0120205

7. Guanine Deaminase (GUAD), EC 3.5.4.3
   Guanine + H2O + H+ → Ammonium + Xanthine  (cytosol)
   Genes: KEI_RS0120395 or KEI_RS0101965 or KEI_RS0121040

8. xanthine phosphoribosyltransferase (XPPT), EC 2.4.2.22, 2.4.2.8
   5-Phospho-alpha-D-ribose 1-diphosphate + Xanthine → Diphosphate + Xanthosine 5-phosphate  (cytosol)
   Genes: KEI_RS0114745

9. Xanthine:NAD+ Oxidoreductase (r0502), EC 1.17.1.4
   H2O + NAD+ + Xanthine → H+ + NADH + Urate  (cytosol)
   Genes: KEI_RS0131270 or ((KEI_RS0120385 or KEI_RS0126165) and (KEI_RS0126160 or KEI_RS0120390) and (KEI_RS0120385 or KEI_RS0126165))

10. urate[c]:oxygen oxidoreductase (URAOX), EC 1.7.3.3
   H2O + O2 + Urate → 5-Hydroxyisourate + Hydrogen peroxide  (cytosol)
   Genes: KEI_RS0114555

11. Purine-Nucleoside Phosphorylase (Guanosine) (PUNP3), EC 2.4.2.1, 2.4.2.15
   Guanosine + phosphate ⇌ Guanine + alpha-D-Ribose 1-phosphate  (cytosol)
   Genes: KEI_RS0120205

12. adenosine hydrolase (ADNUC), EC 3.2.2.8
   Adenosine + H2O → Adenine + D-ribose  (cytosol)
   Genes: KEI_RS0124690

13. Allantoate amidinohydrolase (ALLTAH), EC 3.5.3.4
   allantoate + H2O ⇌ (-)-Ureidoglycolate + Urea  (cytosol)
   Genes: KEI_RS0104885

14. 5-Nucleotidase (IMP) (NTD11), EC 3.1.3.5, 3.1.3.99
   H2O + IMP → Inosine + phosphate  (cytosol)
   Genes: KEI_RS0112880